IMP synthesis in an organism or community that the file does not name
Subsystem of Model Exported from COBRA Toolbox (emilpaulitz/PCM), a genome-scale metabolic model of an organism or community that the file does not name. It holds 7 reactions and 7 genes.

1. AICAR transformylase (AICARTf_h), EC 2.1.2.3
   10-Formyltetrahydrofolate + 5-amino-1-(5-phospho-D-ribosyl)imidazole-4-carboxamide -> 5,6,7,8-Tetrahydrofolate + 5-Formamidoimidazole-4-carboxamide ribotide  (chloroplast)
   Genes: ATShahdara_2G33290

2. PRAM_GAR lygase (PRAGL_h), EC 6.3.4.13
   Adenosine 5-triphosphate + Glycine + 5-phospho-beta-D-ribosylaminium -> Adenosine 5-diphosphate + Orthophosphate + H+, proton + 5-phosphoribosylglycineamide  (chloroplast)
   Genes: ATShahdara_1G18600

3. MTHF_nfgar formyltransferase (MTHFT_h), EC 2.1.2.2
   10-Formyltetrahydrofolate + 5-phosphoribosylglycineamide -> H+, proton + 5,6,7,8-Tetrahydrofolate + 5-phosphoribosyl-formylglycinamide  (chloroplast)
   Genes: ATShahdara_1G37910

4. FGAM_L-glutamate amido-ligase (FGAMAL_h), EC 6.3.5.3
   H2O, water + Adenosine 5-triphosphate + Glutamine + 5-phosphoribosyl-formylglycinamide -> Adenosine 5-diphosphate + Orthophosphate + Glutamate + H+, proton + 5-phosphoribosyl-N-formyl glycineamidine  (chloroplast)
   Genes: ATShahdara_1G66520

5. 2-Formamido-5-phospo-ribosyl acetamide cyclo-ligase (FPAL_h), EC 6.3.3.1
   Adenosine 5-triphosphate + 5-phosphoribosyl-N-formyl glycineamidine -> Adenosine 5-diphosphate + Orthophosphate + H+, proton + 5-Aminoimidazole ribonucleotide  (chloroplast)
   Genes: ATShahdara_3G50740

6. PIMCAR carboxy-lyase (PIMCARCL_h), EC 4.1.1.21
   CO2, carbon dioxide + 5-Aminoimidazole ribonucleotide -> H+, proton + 5-amino-1-(5-phosphonato-D-ribosyl)imidazolium-4-carboxylate  (chloroplast)
   Genes: ATShahdara_2G35800

7. SAICAR synthetase (SAICARS_h), EC 6.3.2.6
   Adenosine 5-triphosphate + Aspartate + 5-amino-1-(5-phosphonato-D-ribosyl)imidazolium-4-carboxylate -> Adenosine 5-diphosphate + Orthophosphate + 2 H+, proton + (2S)-2-[5-amino-1-(5-O-phosphonato-beta-D-ribosyl)imidazole-4-carboxamido]succinate  (chloroplast)
   Genes: ATShahdara_3G30410

Genes: ATShahdara_2G33290, ATShahdara_1G66520, ATShahdara_3G50740, ATShahdara_1G37910, ATShahdara_2G35800, ATShahdara_1G18600, ATShahdara_3G30410